Generic genome-scale metabolic model of Homo sapiens (QuantitativeBiology/ai-hackathon-humangem): Fatty acid oxidation (part 1 of 3)
Organism: Homo sapiens
437 reactions and 70 genes.

1. Transport into the Mitochondria (Carnitine) (MAR00064)
   docosatetraenoylcarnitine [cytosol] <=> docosatetraenoylcarnitine [mitochondria]
   Genes: SLC25A20
   MetaNetX MNXR95487

2. Aldehyde Dehydrogenase (Pristanal, NAD) (MAR00067), EC 1.2.1.-
   2(S)-pristanal + H2O + NAD+ => 2 H+ + NADH + (2S)-pristanic acid  (cytosol)
   Genes: ALDH3A2
   Evidence: PMID 11591435, 8528251
   Rhea 44016; MetaNetX MNXR95747

3. fatty-acid-CoA ligase (MAR00739), EC 6.2.1.3
   ATP + CoA + (2S)-pristanic acid => AMP + PPi + pristanoyl-CoA  (cytosol)
   Genes: SLC27A2
   Evidence: PMID 11591435
   MetaNetX MNXR162488

4. Transport into the Mitochondria (Carnitine) (MAR00076)
   eicosanoylcarnitine [cytosol] <=> eicosanoylcarnitine [mitochondria]
   Genes: SLC25A20
   MetaNetX MNXR95916

5. C160 Transport into the Mitochondria (MAR00102)
   L-palmitoylcarnitine [cytosol] <=> L-palmitoylcarnitine [mitochondria]
   Genes: SLC25A20
   Evidence: PMID 14598172
   MetaNetX MNXR96385

6. C161 Transport into the Mitochondria (MAR00106), EC 2.3.1.21
   palmitoleoyl-carnitine [cytosol] <=> palmitoleoyl-carnitine [mitochondria]
   Genes: SLC25A20
   MetaNetX MNXR96390

7. C180 Transport into the Mitochondria (MAR00107)
   stearoylcarnitine [cytosol] <=> stearoylcarnitine [mitochondria]
   Genes: SLC25A20
   Evidence: PMID 14598172
   MetaNetX MNXR96394

8. Arachidonic Acid Transport into the Mitochondria (MAR00111)
   arachidonyl-carnitine [cytosol] <=> arachidonyl-carnitine [mitochondria]
   Genes: SLC25A20
   Evidence: PMID 14598172
   MetaNetX MNXR96401

9. C226 Transport into the Mitochondria (MAR00112)
   docosahexaenoylcarnitine [cytosol] <=> docosahexaenoylcarnitine [mitochondria]
   Evidence: PMID 14598172
   MetaNetX MNXR96404

10. Transport into the Mitochondria (Carnitine) (MAR00128)
   (7Z,10Z,13Z,16Z,19Z)-docosapentaenoylcarnitine [cytosol] <=> (7Z,10Z,13Z,16Z,19Z)-docosapentaenoylcarnitine [mitochondria]
   Genes: SLC25A20
   MetaNetX MNXR96772

11. Transport into the Mitochondria (Carnitine) (MAR00143), EC 3.5.4.12
   (4Z,7Z,10Z,13Z,16Z)-docosapentaenoylcarnitine [cytosol] <=> (4Z,7Z,10Z,13Z,16Z)-docosapentaenoylcarnitine [mitochondria]
   Genes: SLC25A20
   MetaNetX MNXR97197

12. Transport into the Mitochondria (Carnitine) (MAR00252)
   eicosatrienoylcarnitine [cytosol] <=> eicosatrienoylcarnitine [mitochondria]
   Genes: SLC25A20
   MetaNetX MNXR97503

13. Transport of 2, 6 Dimethylheptanoyl Carnitine, Mitochondrial (MAR00286), EC 2.5.1.1
   2,6-dimethylheptanoyl-carnitine [cytosol] <=> 2,6-dimethylheptanoyl-carnitine [mitochondria]
   MetaNetX MNXR97522

14. 4, 8 Dimethylnonanoyl Carnitine Transport, Mitochondrial (MAR00315), EC 2.3.1.21
   4,8-dimethylnonanoylcarnitine [cytosol] <=> 4,8-dimethylnonanoylcarnitine [mitochondria]
   Evidence: PMID 9299016, 9819701
   MetaNetX MNXR96433

15. Transport of 8Z,11Z,14Z,17Z-Eicosatetraenoylcarnitine, Mitochondrial (MAR00451)
   (8Z,11Z,14Z,17Z)-eicosatetraenoylcarnitine [cytosol] <=> (8Z,11Z,14Z,17Z)-eicosatetraenoylcarnitine [mitochondria]
   Genes: SLC25A20
   MetaNetX MNXR97911

16. Fatty-Acyl-Acp Hydrolase (MAR00723), EC 3.1.2.14
   H2O + cis-tetradec-7-enoyl-[ACP] (N-C14:1) <=> (9E)-tetradecenoic acid + [ACP] + H+  (cytosol)
   Genes: OLAH
   Evidence: PMID 9159116
   MetaNetX MNXR99093

17. Fatty-Acyl-Acp Hydrolase (MAR00724), EC 3.1.2.14
   H2O + cis-hexadec-9-enoyl-[ACP] (N-C16:1) <=> [ACP] + H+ + palmitolate  (cytosol)
   Genes: OLAH
   Evidence: PMID 9159116
   MetaNetX MNXR99103

18. Fatty-Acyl-Acp Hydrolase (MAR00725), EC 3.1.2.14
   H2O + Octadecanoyl-ACP (N-C18:0ACP) <=> [ACP] + H+ + stearate  (cytosol)
   Genes: OLAH
   Evidence: PMID 9159116
   MetaNetX MNXR99106

19. Fatty-Acyl-Acp Hydrolase (MAR00726), EC 3.1.2.14
   H2O + cis-octadec-11-enoyl-[ACP] (N-C18:1) <=> [ACP] + H+ + oleate  (cytosol)
   Genes: OLAH
   Evidence: PMID 9159116
   MetaNetX MNXR99113

20. Fatty-Acyl-Acp Hydrolase (MAR00727), EC 3.1.2.14
   H2O + linoleic acid ACP (all cis) <=> [ACP] + H+ + linoleate  (cytosol)
   Evidence: PMID 9159116
   MetaNetX MNXR99116

21. Fatty-Acyl-Acp Hydrolase (MAR00728), EC 3.1.2.14
   H2O + linoelaidic acid ACP (all trans) <=> (6Z,9Z)-octadecadienoic acid + [ACP] + H+  (cytosol)
   Evidence: PMID 9159116
   MetaNetX MNXR99117

22. Fatty-Acyl-Acp Hydrolase (MAR00729), EC 3.1.2.14
   H2O + Octadecynoyl-ACP (N-C18:2ACP) <=> [ACP] + H+ + linoleate  (cytosol)
   Genes: OLAH
   Evidence: PMID 9159116
   MetaNetX MNXR99118

23. Long-Chain-Fatty-Acid-Coa Ligase (MAR02312), EC 6.2.1.3
   ATP + CoA + palmitolate => (2E)-hexadecenoyl-CoA + AMP + PPi  (cytosol)
   Genes: ACSL4 or ACSL3 or ACSBG2 or SLC27A2 or ACSL1 or ACSL6 or ACSL5
   Evidence: PMID 8584017
   MetaNetX MNXR105452

24. Carnitine O-Palmitoyltransferase (MAR00103), EC 2.3.1.21
   (2E)-hexadecenoyl-CoA + L-carnitine <=> CoA + hexadecenoylcarnitine(9)  (cytosol)
   Genes: CPT1A or CPT1C or CPT1B
   MetaNetX MNXR96388

25. C161 Transport into the Mitochondria (MAR00105), EC 2.3.1.21
   hexadecenoylcarnitine(9) [cytosol] <=> hexadecenoylcarnitine(9) [mitochondria]
   Genes: SLC25A20
   MetaNetX MNXR96389

26. C161 Transport into the Mitochondria (MAR00104), EC 2.3.1.21
   CoA + hexadecenoylcarnitine(9) <=> (2E)-hexadecenoyl-CoA + L-carnitine  (mitochondria)
   Genes: CPT2
   MetaNetX MNXR96388

27. Beta Oxidation Fatty Acid (MAR00764), EC 4.2.1.74
   (2E)-hexadecenoyl-CoA + 4 CoA + 3 FAD + 4 H2O + 4 NAD+ => 4 acetyl-CoA + 3 FADH2 + 4 H+ + 4 NADH + octanoyl-CoA  (mitochondria)
   Genes: ACADM or ACADS
   MetaNetX MNXR99301

28. acetyl-CoA C-acyltransferase (MAR03381), EC 2.3.1.16
   CoA + 3-oxo-cis-8-tetradecenoyl-CoA <=> acetyl-CoA + cis-6-dodecenoyl-CoA  (mitochondria)
   Genes: HADHA or HADHB or ACAA2
   Evidence: PMID 10407780, 7775433
   MetaNetX MNXR162486

29. acyl-CoA oxidase (MAR03997), EC 1.3.3.6
   O2 + cis-6-dodecenoyl-CoA => H2O2 + trans,cis-lauro-2,6-dienoyl-CoA  (mitochondria)
   Genes: ACADVL or ACADL
   Evidence: PMID 11356164, 7775433
   MetaNetX MNXR162515

30. trans-oct-2-enoyl-CoA reductase (MAR02148), EC 1.3.1.38
   NADP+ + octanoyl-CoA <=> (2E)-octenoyl-CoA + H+ + NADPH  (mitochondria)
   Genes: MECR
   Evidence: PMID 12654921
   Rhea 44955, 44952; KEGG R03776; MetaNetX MNXR192338

31. trans-hexadec-2-enoyl-CoA reductase (MAR02028), EC 1.3.1.38
   NADP+ + palmitoyl-CoA <=> (2E)-hexadecenoyl-CoA + H+ + NADPH  (mitochondria)
   Genes: MECR
   Evidence: PMID 12654921
   Rhea 36143; KEGG R01278; MetaNetX MNXR152845

32. Transport of octadecenoyl-CoA into Mitochondrial Matrix (MAR00109), EC 2.3.1.21
   CoA + octadecenoylcarnitine(5) <=> L-carnitine + oleoyl-CoA  (mitochondria)
   Genes: CPT2
   Evidence: PMID 1528846, 1988962
   MetaNetX MNXR96396

33. Carnitine Transferase (MAR00455), EC 2.6.1.1
   (9E)-octadecenoylcarnitine + CoA <=> (2E)-octadecenoyl-CoA + L-carnitine  (mitochondria)
   Genes: CPT2
   MetaNetX MNXR97913

34. Carnitine Transferase (MAR01439), EC 2.3.1.21
   CoA + hexacosanoylcarnitine <=> hexacosanoyl-CoA + L-carnitine  (mitochondria)
   Genes: CPT2
   MetaNetX MNXR100616

35. Transport into the Mitochondria (Carnitine) (MAR01481), EC 2.3.1.21
   CoA + tetracosanoylcarnitine <=> L-carnitine + tetracosanoyl-CoA  (mitochondria)
   Genes: CPT2
   MetaNetX MNXR101063

36. Carnitine Transferase (MAR01489), EC 2.3.1.21
   CoA + Alpha-Linolenyl Carnitine <=> L-carnitine + linolenoyl-CoA  (mitochondria)
   Genes: CPT2
   MetaNetX MNXR101108

37. Carnitine Transferase (MAR01556), EC 2.1.1.28
   (15Z)-tetracosenoylcarnitine + CoA <=> (15Z)-tetracosenoyl-CoA + L-carnitine  (mitochondria)
   Genes: CPT2
   MetaNetX MNXR102022

38. Carnitine Transferase (MAR01736), EC 2.3.1.21
   (9Z,12Z,15Z,18Z,21Z)-tetracosapentaenoylcarnitine + CoA <=> (9Z,12Z,15Z,18Z,21Z)-tetracosapentaenoyl-CoA + L-carnitine  (mitochondria)
   Genes: CPT2
   MetaNetX MNXR104785

39. Carnitine Transferase (MAR01757), EC 2.3.1.21
   (6Z,9Z,12Z,15Z,18Z)-tetracosapentaenoylcarnitine + CoA <=> (6Z,9Z,12Z,15Z,18Z)-tetracosapentaenoyl-CoA + L-carnitine  (mitochondria)
   Genes: CPT2
   MetaNetX MNXR104789

40. Carnitine Transferase (MAR01773), EC 3.6.1.15
   (9Z,12Z,15Z,18Z)-tetracosatetraenoylcarnitine + CoA <=> (9Z,12Z,15Z,18Z)-tetracosatetraenoyl-CoA + L-carnitine  (mitochondria)
   Genes: CPT2
   MetaNetX MNXR104793

41. Active Transport (MAR02340)
   L-carnitine [mitochondria] + propanoyl-CoA [cytosol] <=> L-carnitine [cytosol] + propanoyl-CoA [mitochondria]
   Evidence: PMID 12133002, 4475632, 5810070
   MetaNetX MNXR105469

42. Transport of octadecenoyl-CoA into Mitochondrial Matrix (MAR00108), EC 2.3.1.21
   L-carnitine + oleoyl-CoA <=> CoA + octadecenoylcarnitine(5)  (cytosol)
   Genes: CPT1A or CPT1C or CPT1B
   Evidence: PMID 1988962
   MetaNetX MNXR96396

43. C181 Transport into the Mitochondria (MAR00110), EC 2.3.1.21
   octadecenoylcarnitine(5) [cytosol] <=> octadecenoylcarnitine(5) [mitochondria]
   Genes: SLC25A20
   Evidence: PMID 14598172
   MetaNetX MNXR96397

44. Carnitine O-Palmitoyltransferase (MAR00452), EC 2.3.1.21
   (2E)-octadecenoyl-CoA + L-carnitine <=> (9E)-octadecenoylcarnitine + CoA  (cytosol)
   Genes: CPT1A or CPT1C or CPT1B
   MetaNetX MNXR97913

45. Transport of (9E)-Octadecenoylcarnitine, Mitochondrial (MAR00465), EC 2.3.1.21
   (9E)-octadecenoylcarnitine [cytosol] <=> (9E)-octadecenoylcarnitine [mitochondria]
   Genes: SLC25A20
   MetaNetX MNXR97914

46. Carnitine O-Palmitoyltransferase (MAR01488), EC 2.3.1.21
   L-carnitine + linolenoyl-CoA <=> CoA + Alpha-Linolenyl Carnitine  (cytosol)
   Genes: CPT1A or CPT1B
   MetaNetX MNXR101108

47. Transport into the Mitochondria (Carnitine) (MAR01491)
   Alpha-Linolenyl Carnitine [cytosol] <=> Alpha-Linolenyl Carnitine [mitochondria]
   Genes: SLC25A20
   MetaNetX MNXR101109

48. Production of Decanoylcarnitine (MAR04457), EC 2.3.1.21
   decanoyl-CoA + L-carnitine <=> CoA + Decanoyl Carnitine  (cytosol)
   Genes: CPT1A or CPT1B
   Evidence: PMID 18767270, 18075239

49. Production of Decenoylcarnitine (MAR04462), EC 2.3.1.21
   L-carnitine + decenoyl-CoA <=> CoA + Decenoyl Carnitine  (cytosol)
   Genes: CPT1A or CPT1C or CPT1B
   Evidence: PMID 7551818

50. Production of Decadienoylcarnitine (MAR04475), EC 2.3.1.21
   L-carnitine + 2-trans-4-cis-decadienoyl-CoA <=> CoA + Decadienoyl Carnitine  (cytosol)
   Genes: CPT1A or CPT1C or CPT1B
   Evidence: PMID 19578400

51. Production of Sebacoylcarnitine (MAR04491), EC 2.3.1.21
   L-carnitine + sebacoyl-CoA <=> CoA + Sebacoyl Carnitine  (cytosol)
   Genes: CPT1A or CPT1C or CPT1B
   Evidence: PMID 20173117
   MetaNetX MNXR96375

52. Transport of Sebacoyl Carnitine into Cytosol (MAR04479)
   Sebacoyl Carnitine [peroxisome] <=> Sebacoyl Carnitine [cytosol]
   Genes: SLC25A20
   Evidence: PMID 18264800, 11001805, 10486279, 11257506
   MetaNetX MNXR96374

53. Production of 3-Ohdecanoylcarnitinec (MAR04504), EC 2.3.1.21
   (S)-hydroxydecanoyl-CoA + L-carnitine <=> CoA + 3-Hydroxydecanoylcarnitine  (cytosol)
   Genes: CPT1A or CPT1C or CPT1B
   Evidence: PMID 10657396, 15794660
   MetaNetX MNXR96376

54. Production of Dodecenoylcarnitine (MAR04508), EC 2.3.1.21
   (2E)-dodecenoyl-CoA + L-carnitine <=> CoA + Dodecenoyl Carnitine  (cytosol)
   Genes: CPT1A or CPT1C or CPT1B
   Evidence: PMID 18678604
   MetaNetX MNXR154975

55. Production of 3-Ohdodecanoylcarnitinec (MAR04522), EC 2.3.1.21
   (S)-3-hydroxydodecanoyl-CoA + L-carnitine <=> CoA + 3-Hydroxydodecanoylcarnitine  (cytosol)
   Genes: CPT1A or CPT1C or CPT1B
   Evidence: PMID 10657396, 15794660
   MetaNetX MNXR96379

56. Production of Tetradecenoylcarnitine (MAR04569), EC 2.3.1.21
   L-carnitine + tetradecenoyl-CoA <=> CoA + Tetradecenoyl Carnitine  (cytosol)
   Genes: CPT1A or CPT1C or CPT1B
   Evidence: PMID 19327992, 18670371, 15466478, 11433098

57. Production of 3-Hydroxytetradecenoyl Carnitine (MAR04571), EC 2.3.1.21
   L-carnitine + 3-hydroxy tetradecenoyl-7-CoA <=> CoA + 3-Hydroxy Tetradecenoyl-7-Carnitine  (cytosol)
   Genes: CPT1A or CPT1C or CPT1B
   Evidence: PMID 21281499

58. Production of Tetradecadienoylcarnitine (MAR04581), EC 2.3.1.21
   L-carnitine + tetradecadienoyl-CoA <=> CoA + Tetradecadienoyl Carnitine  (cytosol)
   Genes: CPT1A or CPT1C or CPT1B
   Evidence: PMID 11433098

59. Production of 3-Hydroxytetradeca Dienoyl Carnitine (MAR04598), EC 2.3.1.21
   L-carnitine + 3-hydroxy trans5,8tetradecadienoyl-CoA <=> CoA + 3-Hydroxy Trans5,8Tetradecadienoyl Carnitine  (cytosol)
   Genes: CPT1A or CPT1C or CPT1B
   Evidence: PMID 21281499

60. Production of 3-Hydroxytetradecanoylcarnitine (MAR04610), EC 2.3.1.21
   (S)-3-hydroxytetradecanoyl-CoA + L-carnitine <=> CoA + 3-Hydroxy-Tetradecanoyl Carnitine  (cytosol)
   Genes: CPT1A or CPT1C or CPT1B
   Evidence: PMID 15896654
   MetaNetX MNXR96382

61. Production of 3-Hydroxyhexadecenoylcarnitine (MAR04613), EC 2.3.1.21
   L-carnitine + 3-hydroxyhexadecenoyl-CoA <=> CoA + 3-Hydroxyhexadecenoylcarnitine  (cytosol)
   Genes: CPT1A or CPT1C or CPT1B
   Evidence: PMID 15794660

62. Production of 3-Hydroxy Hexadecadienoyl Carnitine (MAR04620), EC 2.3.1.21
   L-carnitine + 3-hydroxy trans7,10-hexadecadienoyl-CoA <=> CoA + 3-Hydroxy Trans7,10-Hexadecadienoyl Carnitine  (cytosol)
   Genes: CPT1A or CPT1C or CPT1B
   Evidence: PMID 21281499

63. Production of Hexadecanedioylcarnitine (MAR04624), EC 2.3.1.21
   L-carnitine + hexadecanedioyl-CoA <=> CoA + hexadecanedioic acid mono-L-carnitine ester  (cytosol)
   Genes: CPT1A or CPT1C or CPT1B
   Evidence: PMID 20173117
   MetaNetX MNXR155003
   Note: Journal of lipid research vol 15(1974)

64. Production of 3-Hydroxyhexadecanoylcarnitinec (MAR04634), EC 2.3.1.21
   L-carnitine + 3-hydroxyhexadecanoyl-CoA <=> CoA + 3-Hydroxyhexadecanoylcarnitine  (cytosol)
   Genes: CPT1A or CPT1C or CPT1B
   Evidence: PMID 15794660

65. Production of 3-Hydroxyoctadecenoylcarnitinec (MAR04636), EC 2.3.1.21
   L-carnitine + 3-hydroxyoctadecenoyl-CoA <=> CoA + 3-Hydroxy-Octadecenoyl Carnitine  (cytosol)
   Genes: CPT1A or CPT1C or CPT1B
   Evidence: PMID 15794660

66. Production of 3-Hydroxyoctadecadienoylcarnitine (MAR04638), EC 2.3.1.21
   L-carnitine + 3-hydroxyoctadecadienoyl-CoA <=> CoA + 3-Hydroxyoctadecadienoylcarnitine  (cytosol)
   Genes: CPT1A or CPT1C or CPT1B
   Evidence: PMID 15794660

67. Production of 3-Hydroxyoctadecanoylcarnitine (MAR04639), EC 2.3.1.21
   L-carnitine + (S)-3-hydroxyoctadecanoyl-CoA <=> CoA + 3-Hydroxyoctadecanoyl Carnitine  (cytosol)
   Genes: CPT1A or CPT1C or CPT1B
   Evidence: PMID 7977144

68. Production of 3-Hydroxybytyryl Carnitinec (MAR04671), EC 2.3.1.21
   (R)-3-hydroxybutanoyl-CoA + L-carnitine <=> CoA + 3-Hydroxy Butyryl Carnitine  (cytosol)
   Genes: CPT1A or CPT1C or CPT1B
   Evidence: PMID 17442642
   MetaNetX MNXR96417

69. Production of Isovalerylcarnitine (MAR04707), EC 2.3.1.21
   isovaleryl-CoA + L-carnitine <=> CoA + Isovaleryl Carnitine  (cytosol)
   Genes: CPT1A or CPT1C or CPT1B
   Evidence: PMID 20807522, 20591710
   MetaNetX MNXR190754

70. Production of Tiglylcarnitine (MAR04711), EC 2.3.1.21
   L-carnitine + tiglyl-CoA <=> CoA + Tiglyl Carnitine  (cytosol)
   Genes: CPT1A or CPT1B
   Evidence: PMID 8930414, 14518824
   MetaNetX MNXR96422

71. Production of Hexanoylcarnitine (MAR04719), EC 2.3.1.21
   hexanoyl-CoA + L-carnitine <=> CoA + Hexanoyl Carnitine  (cytosol)
   Genes: CPT1A or CPT1C or CPT1B
   Evidence: PMID 8214594, 8496747, 8491807

72. Production of Adipoylcarnitine (MAR04745), EC 2.3.1.21
   L-carnitine + adipoyl-CoA <=> CoA + Adipoyl Carnitine  (cytosol)
   Genes: CPT1A or CPT1C or CPT1B
   MetaNetX MNXR95475

73. Transport of Adipoyl Carnitine into Cytosol (MAR04728)
   Adipoyl Carnitine [peroxisome] <=> Adipoyl Carnitine [cytosol]
   Genes: SLC25A20
   Evidence: PMID 18264800, 11001805, 10486279, 11257506
   MetaNetX MNXR96424

74. Production of Ocetenoylcarnitine (MAR04749), EC 2.3.1.21
   L-carnitine + octenoyl-CoA <=> CoA + Octenoyl Carnitine  (cytosol)
   Genes: CPT1A or CPT1C or CPT1B
   Evidence: PMID 16046200

75. Production of Suberylcarnitine (MAR04759), EC 2.3.1.21
   L-carnitine + suberyl-CoA <=> CoA + Suberyl Carnitine  (cytosol)
   Genes: CPT1A or CPT1C or CPT1B
   MetaNetX MNXR96430

76. Transport of Suberyl Carnitine into Cytosol (MAR06825)
   Suberyl Carnitine [peroxisome] <=> Suberyl Carnitine [cytosol]
   Genes: SLC25A20
   Evidence: PMID 18264800, 11001805, 10486279, 11257506
   MetaNetX MNXR96431

77. Formation of Dodecanedioyl Carnitine (MAR05104), EC 2.3.1.21
   L-carnitine + dodecanedioyl-CoA <=> CoA + Dodecanedioyl Carnitine  (cytosol)
   Genes: CPT1A or CPT1C or CPT1B
   Evidence: PMID 16146704

78. Transport of Dodecanedioyl Carnitine into Cytosol (MAR05103)
   Dodecanedioyl Carnitine [peroxisome] <=> Dodecanedioyl Carnitine [cytosol]
   Genes: SLC25A20
   Evidence: PMID 18264800, 11001805, 10486279, 11257506
   MetaNetX MNXR154977

79. Succ->C4Dcc (MAR05456), EC 2.3.1.21
   L-carnitine + succinyl-CoA <=> CoA + Succinyl Carnitine  (cytosol)
   Genes: CPT1A or CPT1C or CPT1B
   Evidence: PMID 15060085
   MetaNetX MNXR104616

80. Transport of Succinyl Carnitine into Cytosol (MAR04661)
   Succinyl Carnitine [peroxisome] <=> Succinyl Carnitine [cytosol]
   Genes: SLC25A20
   Evidence: PMID 18264800, 11001805, 10486279, 11257506
   MetaNetX MNXR96416

81. Production of Glutaryl Carnitine (MAR05991), EC 2.3.1.21
   glutaryl-CoA + H+ + L-carnitine <=> CoA + Glutaryl Carnitine  (cytosol)
   Genes: CPT1A or CPT1C or CPT1B
   Evidence: PMID 16602100
   MetaNetX MNXR157402
   Note: http://www.perkinelmergenetics.com/GlutaricAcidemiaTypeI.html

82. (3-Hydroxyisovalerylcoa->3-Hydroxyisovalerylcarnitine) (MAR06278), EC 2.3.1.21
   L-carnitine + 3-hydroxyisovaleryl-CoA <=> CoA + 3-Hydroxy-Isovaleryl Carnitine  (cytosol)
   Genes: CPT1A or CPT1B
   Evidence: PMID 8582058
   MetaNetX MNXR157403
   Note: http://www.perkinelmergenetics.com/3Hydroxy3MethylglutarylCoALyaseDeficiency.html

83. Transport of 11-Octadecenoyl Carnitine into the Mitochondrial Matrix (MAR06598)
   L-carnitine + 11-octadecenoyl-CoA <=> CoA + (11Z)-octadecenoylcarnitine  (cytosol)
   Genes: CPT1A or CPT1C or CPT1B
   Evidence: PMID 10856709, 9063439, 11257506
   MetaNetX MNXR206165

84. Transport of 11-Octadecenoyl Carnitine into the Mitochondrial Matrix (MAR06599)
   (11Z)-octadecenoylcarnitine [cytosol] <=> (11Z)-octadecenoylcarnitine [mitochondria]
   Genes: SLC25A20
   Evidence: PMID 10856709, 9063439, 11257506
   MetaNetX MNXR102140

85. Transport of 11-Octadecenoyl Carnitine into the Mitochondrial Matrix (MAR06600), EC 2.3.1.21
   CoA + (11Z)-octadecenoylcarnitine <=> L-carnitine + 11-octadecenoyl-CoA  (mitochondria)
   Genes: CPT2
   Evidence: PMID 10856709, 9063439, 11257506
   MetaNetX MNXR206165

86. Transport of octadecenoyl-CoA into Mitochondrial Matrix (MAR06698), EC 2.3.1.21
   CoA + Octadecenoyl Carnitine (Hypothetical, Position Of Double Bond Unknown) <=> L-carnitine + octadecenoyl-CoA  (mitochondria)
   Genes: CPT2
   Evidence: PMID 10856709, 9063439, 11257506

87. Fatty Acid Beta Oxidation (C18:1->C18:1Oh), Mitochondrial (MAR05355)
   FAD + H2O + octadecenoyl-CoA => FADH2 + 3-hydroxyoctadecenoyl-CoA  (mitochondria)
   Genes: ACADVL and HADHA
   Evidence: PMID 9510849

88. Transport of 3-Hydroxyoctadecenoylcoa from Mitochondria into the Cytosol (MAR06538)
   3-hydroxyoctadecenoyl-CoA [mitochondria] <=> 3-hydroxyoctadecenoyl-CoA [cytosol]
   Genes: DBI
   Evidence: PMID 20511713, 11859412, 16908521, 8001684
   MetaNetX MNXR158909

89. Beta Oxidation Fatty Acid (MAR00780), EC 4.2.1.74
   5 CoA + 4 FAD + 5 H2O + 5 NAD+ + 11-octadecenoyl-CoA => 5 acetyl-CoA + 4 FADH2 + 5 H+ + 5 NADH + octanoyl-CoA  (mitochondria)
   Genes: ACADM or ACADS
   MetaNetX MNXR157366

90. Fatty Acid Beta Oxidation (C18:1->C16:1), Mitochondrial (MAR05345)
   CoA + FAD + H2O + NAD+ + 11-octadecenoyl-CoA => acetyl-CoA + FADH2 + H+ + NADH + palmitoleoyl-CoA  (mitochondria)
   Genes: ACADVL and HADHA and HADHB
   Evidence: PMID 20195903, 20490924, 17143551
   MetaNetX MNXR157367

91. Beta Oxidation Fatty Acid (MAR00772), EC 4.2.1.74
   4 CoA + 3 FAD + 4 H2O + 4 NAD+ + palmitoleoyl-CoA => 4 acetyl-CoA + 3 FADH2 + 4 H+ + 4 NADH + octanoyl-CoA  (mitochondria)
   Genes: ACADM or ACADS
   MetaNetX MNXR99302

92. Fatty Acid Beta Oxidation (C16:1->C14:1), Mitochondrial (MAR05188)
   CoA + FAD + H2O + NAD+ + palmitoleoyl-CoA => (7Z)-tetradecenoyl-CoA + acetyl-CoA + FADH2 + H+ + NADH  (mitochondria)
   Genes: ACADVL and HADHA and HADHB
   Evidence: PMID 20195903, 20490924, 17143551
   MetaNetX MNXR157348

93. Fatty Acid Beta Oxidation (C14:1->C12:1), Mitochondrial (MAR05111)
   (7Z)-tetradecenoyl-CoA + CoA + FAD + H2O + NAD+ => acetyl-CoA + FADH2 + H+ + NADH + 5-dodecenoyl-CoA  (mitochondria)
   Genes: ACADVL and HADHA and HADHB
   Evidence: PMID 20195903, 20490924, 17143551
   MetaNetX MNXR157336

94. Fatty Acid Beta Oxidation (C12:1->C10:1), Mitochondrial (MAR05044)
   CoA + FAD + H2O + NAD+ + 5-dodecenoyl-CoA => acetyl-CoA + FADH2 + H+ + NADH + trans-3-decenoyl-CoA  (mitochondria)
   Genes: ACADM and ECHS1 and HADH and ACAA2
   Evidence: PMID 20195903, 20490924, 17143551
   MetaNetX MNXR157326

95. Fatty Acid Beta Oxidation (C14:1->C14:1Oh), Mitochondrial (MAR05120)
   (7Z)-tetradecenoyl-CoA + FAD + H2O => FADH2 + 3-hydroxy tetradecenoyl-7-CoA  (mitochondria)
   Genes: ACADVL and HADHA
   Evidence: PMID 21281499
   MetaNetX MNXR157338

96. transport of 3-hydroxytetradecenoyl-CoA from mitochondria into cytosol (MAR04566)
   3-hydroxy tetradecenoyl-7-CoA [mitochondria] <=> 3-hydroxy tetradecenoyl-7-CoA [cytosol]
   Genes: DBI
   Evidence: PMID 20511713, 11859412, 16908521, 8001684
   MetaNetX MNXR154979

97. Production of 3-Hydroxyhexadecenoylcoa (MAR05190)
   FAD + H2O + palmitoleoyl-CoA => FADH2 + 3-hydroxyhexadecenoyl-CoA  (mitochondria)
   Genes: ACADVL and HADHA
   Evidence: PMID 9510849, 10657369

98. Transport of 3-Hydroxyhexadecenoylcoa from Mitochondria into the Cytosol (MAR06493)
   3-hydroxyhexadecenoyl-CoA [mitochondria] <=> 3-hydroxyhexadecenoyl-CoA [cytosol]
   Genes: DBI
   Evidence: PMID 20511713, 11859412, 16908521, 8001684

99. Transport of octadecenoyl-CoA into Mitochondrial Matrix (MAR06696)
   L-carnitine + octadecenoyl-CoA <=> CoA + Octadecenoyl Carnitine (Hypothetical, Position Of Double Bond Unknown)  (cytosol)
   Genes: CPT1A or CPT1C or CPT1B
   Evidence: PMID 10856709, 9063439, 11257506

100. Transport of octadecenoyl-CoA into Mitochondrial Matrix (MAR06689)
   Octadecenoyl Carnitine (Hypothetical, Position Of Double Bond Unknown) [cytosol] <=> Octadecenoyl Carnitine (Hypothetical, Position Of Double Bond Unknown) [mitochondria]
   Genes: SLC25A20
   Evidence: PMID 10856709, 9063439, 11257506

101. Fatty Acid Beta Oxidation (C18:3->C16:3), Mitochondrial (MAR05359)
   CoA + FAD + H2O + linolenoyl-CoA + NAD+ => acetyl-CoA + FADH2 + H+ + NADH + 7,10,13-hexadecatrienoyl-CoA  (mitochondria)
   Genes: ACADVL and HADHA and HADHB
   Evidence: PMID 20195903, 20490924, 17143551
   MetaNetX MNXR157373

102. Fatty Acid Beta Oxidation (C16:3->C14:3), Mitochondrial (MAR05194)
   CoA + FAD + H2O + NAD+ + 7,10,13-hexadecatrienoyl-CoA => acetyl-CoA + FADH2 + H+ + NADH + 5,8,11-tetradecatrienoyl-CoA  (mitochondria)
   Genes: ACADVL and HADHA and HADHB
   Evidence: PMID 20195903, 20490924, 17143551
   MetaNetX MNXR157354

103. Fatty Acid Beta Oxidation (C14:3->C12:3), Mitochondrial (MAR05177)
   CoA + FAD + H2O + NAD+ + 5,8,11-tetradecatrienoyl-CoA => acetyl-CoA + FADH2 + H+ + NADH + 3,6,9-dodecatrienoyl-CoA  (mitochondria)
   Genes: ACADVL and HADHA and HADHB
   Evidence: PMID 20195903, 20490924, 17143551
   MetaNetX MNXR157342

104. Isomerization (C12:3), Mitochondrial (MAR05090), EC 5.3.3.8
   3,6,9-dodecatrienoyl-CoA => 2,6,9-dodecatrienoyl-CoA  (mitochondria)
   Genes: ECI1
   Evidence: PMID 15351645
   MetaNetX MNXR157330

105. Fatty Acid Beta Oxidation (C12:3->C10:2), Mitochondrial (MAR05083)
   CoA + H2O + NAD+ + 2,6,9-dodecatrienoyl-CoA => acetyl-CoA + H+ + NADH + 4,7-decadienoyl-CoA  (mitochondria)
   Genes: ECHS1 and HADH and ACAA2
   Evidence: PMID 20195903, 20490924, 17143551
   MetaNetX MNXR157329

106. Fatty Acid Beta Oxidation (C10:2->C10:3), Mitochondrial (MAR04978), EC 1.3.8.7
   FAD + 4,7-decadienoyl-CoA => FADH2 + 2,4,7-decatrienoyl-CoA  (mitochondria)
   Genes: ACADM
   Evidence: PMID 15337167
   MetaNetX MNXR157317

107. Fatty Acid Beta Oxidation (C10:3->C10:2), Mitochondrial (MAR05001), EC 1.3.1.124
   H+ + NADPH + 2,4,7-decatrienoyl-CoA => NADP+ + 3,7-decadienoyl-CoA  (mitochondria)
   Genes: DECR1
   Evidence: PMID 7818482
   MetaNetX MNXR157321

108. Isomerization (C10:2), Mitochondrial (MAR04988), EC 5.3.3.8
   3,7-decadienoyl-CoA => 2,7-decadienoyl-CoA  (mitochondria)
   Genes: ECI1
   Evidence: PMID 15351645
   MetaNetX MNXR157320

109. Fatty Acid Beta Oxidation (C10:2->C8:1), Mitochondrial (MAR04984)
   CoA + H2O + NAD+ + 2,7-decadienoyl-CoA => acetyl-CoA + H+ + NADH + 5-octenoyl-CoA  (mitochondria)
   Genes: ECHS1 and HADH and ACAA2
   Evidence: PMID 20195903, 20490924, 17143551
   MetaNetX MNXR157319

110. Fatty Acid Beta Oxidation (C8:1->C6:1), Mitochondrial (MAR06320)
   CoA + FAD + H2O + NAD+ + 5-octenoyl-CoA => acetyl-CoA + FADH2 + H+ + NADH + 3-hexenoyl-CoA  (mitochondria)
   Genes: ACADM and ECHS1 and HADH and ACAA2
   Evidence: PMID 20195903, 20490924, 17143551

111. Isomerization (C6:1), Mitochondrial (MAR06281), EC 5.3.3.8
   3-hexenoyl-CoA => (2E)-hexenoyl-CoA  (mitochondria)
   Genes: ECI1
   Evidence: PMID 15351645
   MetaNetX MNXR128389

112. trans-hex-2-enoyl-CoA reductase (MAR02207), EC 1.3.1.38
   (2E)-hexenoyl-CoA + H+ + NADPH <=> hexanoyl-CoA + NADP+  (mitochondria)
   Genes: MECR
   Evidence: PMID 12654921
   Rhea 44959, 44956; KEGG R06985; MetaNetX MNXR149721

113. Hexanoyl-CoA hydrolase, Mitochondrial (MAR10374), EC 3.1.2.2
   H2O + hexanoyl-CoA => CoA + H+ + hexanoic acid  (mitochondria)
   Genes: ACOT9
   Rhea 40115; MetaNetX MNXR190992

114. Hydrolysis of 7, 10, 13-Hexadecatrienoylcoa to 7, 10, 13-Hexadecatrienoic Acid (MAR11740), EC 3.1.2.2
   H2O + 7,10,13-hexadecatrienoyl-CoA => CoA + H+ + (Z,Z,Z)-7,10,13-hexadecatrienoic acid  (mitochondria)
   Genes: ACOT7 or ACOT8 or ACOT13 or ACOT2
   Evidence: PMID 11755680
   MetaNetX MNXR158157

115. Beta Oxidation Fatty Acid (MAR00784), EC 4.2.1.74
   5 CoA + 4 FAD + 5 H2O + 5 NAD+ + oleoyl-CoA => 5 acetyl-CoA + 4 FADH2 + 5 H+ + 5 NADH + octanoyl-CoA  (mitochondria)
   Genes: ACADM or ACADS
   MetaNetX MNXR99317

116. fatty-acid-CoA ligase (MAR00737), EC 6.2.1.3
   ATP + CoA + elaidate => (2E)-octadecenoyl-CoA + AMP + PPi  (cytosol)
   Genes: ACSL1
   Evidence: PMID 15292367
   MetaNetX MNXR99171

117. fatty-acid-CoA ligase (butanoate), mitochondrial (MAR00742), EC 6.2.1.2
   ATP + butyrate + CoA => AMP + butyryl-CoA + PPi  (mitochondria)
   Genes: ACSM1
   Evidence: PMID 11470804, 3297476
   Rhea 46172; KEGG R01176; MetaNetX MNXR147173

118. Beta Oxidation of Long Chain Fatty Acid (MAR00756), EC 1.3.8.7
   7 CoA + 7 FAD + 7 H2O + 7 NAD+ + palmitoyl-CoA => 8 acetyl-CoA + 7 FADH2 + 7 H+ + 7 NADH  (mitochondria)
   Genes: ACADM or ACADS
   Evidence: PMID 2565344, 3035565
   MetaNetX MNXR99294

119. Beta Oxidation of Long Chain Fatty Acid (MAR00757), EC 4.2.1.74
   4 CoA + 4 FAD + 4 H2O + 4 NAD+ + palmitoyl-CoA => 4 acetyl-CoA + 4 FADH2 + 4 H+ + 4 NADH + octanoyl-CoA  (mitochondria)
   Genes: ACADM or ACADS
   MetaNetX MNXR99297

120. Beta Oxidation of Long Chain Fatty Acid (Odd Chain) (MAR00774), EC 1.3.8.7
   7 CoA + 7 FAD + 7 H2O + heptadecanoyl-CoA + 7 NAD+ => 7 acetyl-CoA + 7 FADH2 + 7 H+ + 7 NADH + propanoyl-CoA  (mitochondria)
   Genes: ACADM
   Evidence: PMID 2565344
   MetaNetX MNXR99312

121. Beta Oxidation of Fatty Acid (MAR00788), EC 4.2.1.74
   (6Z,9Z)-octadecadienoyl-CoA + 5 CoA + 3 FAD + 5 H2O + 5 NAD+ => 5 acetyl-CoA + 3 FADH2 + 5 H+ + 5 NADH + octanoyl-CoA  (mitochondria)
   Genes: ACADM or ACADS

122. Beta Oxidation of Long Chain Fatty Acid (MAR00800), EC 4.2.1.74
   5 CoA + 2 FAD + gamma-linolenoyl-CoA + 5 H2O + 5 NAD+ => 5 acetyl-CoA + 2 FADH2 + 5 H+ + 5 NADH + octanoyl-CoA  (peroxisome)
   Genes: (ACAA1 and HSD17B4 and ACOX1) or (ACAA1 and EHHADH and ACOX1)
   MetaNetX MNXR99326

123. acetyl-CoA C-acyltransferase (MAR03483), EC 2.3.1.16
   3-oxo-all-cis-6,9,12,15,18-tetracosapentaenoyl-CoA + CoA + 2 H+ <=> (7Z,10Z,13Z,16Z)-docosatetraenoyl-CoA + acetyl-CoA  (peroxisome)
   Genes: ACAA1
   Evidence: PMID 11734209
   MetaNetX MNXR162493

124. Beta Oxidation of Long Chain Fatty Acid (MAR00952), EC 4.2.1.74
   (7Z,10Z,13Z,16Z)-docosatetraenoyl-CoA + CoA + FAD + H2O + NAD+ => acetyl-CoA + arachidonoyl-CoA + FADH2 + H+ + NADH  (peroxisome)
   Genes: (ACAA1 and HSD17B4 and ACOX1) or (ACAA1 and EHHADH and ACOX1)
   MetaNetX MNXR99349

125. palmitoyl-CoA:L-carnitine O-palmitoyltransferase (MAR02123), EC 2.3.1.21
   arachidonoyl-CoA + L-carnitine => arachidonyl-carnitine + CoA  (peroxisome)
   Genes: CPT1A and CPT2
   Evidence: PMID 1735445, 1988962, 2355017, 6361812, 7892212
   MetaNetX MNXR96400

126. Fatty Acid Beta Oxidation (C20:4->C20:5), Peroxisomal (MAR05374), EC 1.3.3.6
   arachidonoyl-CoA + FAD => FADH2 + 2,5,8,11,14-eicosapentaenoyl-CoA  (peroxisome)
   Genes: ACOX1
   Evidence: PMID 18536048, 17458872

127. Fatty Acid Beta Oxidation (C20:5->C18:4), Peroxisomal (MAR05375)
   CoA + H2O + NAD+ + 2,5,8,11,14-eicosapentaenoyl-CoA => acetyl-CoA + H+ + NADH + 3,6,9,12-octadecatetraenoyl-CoA  (peroxisome)
   Genes: ACAA1 and EHHADH and HSD17B4
   Evidence: PMID 20064629
   MetaNetX MNXR157384

128. Isomerization (C18:4), Peroxisomal (MAR05368)
   3,6,9,12-octadecatetraenoyl-CoA => 2,6,9,12-octadecatetraenoyl-CoA  (peroxisome)
   Genes: EHHADH or ECI2
   Evidence: PMID 1495956, 2303409, 10419495, 3582650
   MetaNetX MNXR157377

129. Fatty Acid Beta Oxidation (C18:4->C16:3), Peroxisomal (MAR05364)
   CoA + H2O + NAD+ + 2,6,9,12-octadecatetraenoyl-CoA => acetyl-CoA + H+ + NADH + 4,7,10-hexadecatrienoyl-CoA  (peroxisome)
   Genes: ACAA1 and EHHADH and HSD17B4
   Evidence: PMID 20064629
   MetaNetX MNXR157374

130. Fatty Acid Beta Oxidation (C16:3->C16:4), Peroxisomal (MAR05196), EC 1.3.3.6
   FAD + 4,7,10-hexadecatrienoyl-CoA => FADH2 + 2,4,7,10-hexadecatetraenoyl-CoA  (peroxisome)
   Genes: ACOX1
   Evidence: PMID 18536048, 17458872
   MetaNetX MNXR157355

131. Fatty Acid Beta Oxidation (C16:4->C16:3), Peroxisomal (MAR05293), EC 1.3.1.124
   H+ + NADPH + 2,4,7,10-hexadecatetraenoyl-CoA => NADP+ + 3,7,10-hexadecatrienoyl-CoA  (peroxisome)
   Genes: DECR2
   Evidence: PMID 11514237
   MetaNetX MNXR157359

132. Isomerization (C16:3), Peroxisomal (MAR05235)
   3,7,10-hexadecatrienoyl-CoA => 2,7,10-hexadecatrienoyl-CoA  (peroxisome)
   Genes: EHHADH or ECI2
   Evidence: PMID 1495956, 2303409, 10419495, 3582650
   MetaNetX MNXR157357

133. Fatty Acid Beta Oxidation (C16:3->C14:2), Peroxisomal (MAR05193)
   CoA + H2O + NAD+ + 2,7,10-hexadecatrienoyl-CoA => acetyl-CoA + (5Z,8Z)-tetradecadienoyl-CoA + H+ + NADH  (peroxisome)
   Genes: ACAA1 and EHHADH and HSD17B4
   Evidence: PMID 20558530

134. Fatty Acid Beta Oxidation (C14:2->C12:2), Peroxisomal (MAR05175)
   (5Z,8Z)-tetradecadienoyl-CoA + CoA + FAD + H2O + NAD+ => acetyl-CoA + FADH2 + H+ + NADH + 3,6-dodecadienoyl-CoA  (peroxisome)
   Genes: ACAA1 and EHHADH and HSD17B4 and ACOX1
   Evidence: PMID 20558530

135. Isomerization (C12:2), Peroxisomal (MAR05081)
   3,6-dodecadienoyl-CoA => 2,6-dodecadienoyl-CoA  (peroxisome)
   Genes: EHHADH or ECI2
   Evidence: PMID 1495956, 2303409, 10419495, 3582650

136. Fatty Acid Beta Oxidation (C12:2->C10:1), Peroxisomal (MAR06483)
   CoA + H2O + NAD+ + 2,6-dodecadienoyl-CoA => 4-cis-decenoyl-CoA + acetyl-CoA + H+ + NADH  (peroxisome)
   Genes: ACAA1 and EHHADH and HSD17B4
   Evidence: PMID 20558530

137. long-chain-acyl-CoA dehydrogenase (4-cis-decenoyl-CoA) (MAR02818), EC 1.3.8.8
   4-cis-decenoyl-CoA + FAD => FADH2 + 2-trans-4-cis-decadienoyl-CoA  (peroxisome)
   Genes: ACOX3 or ACOX1
   Evidence: PMID 10407780, 11356167, 8973539, 18536048, 17458872

138. Fatty Acid Beta Oxidation (C10:2->C10:1), Peroxisomal (MAR04974), EC 1.3.1.124
   H+ + NADPH + 2-trans-4-cis-decadienoyl-CoA => NADP+ + trans-3-decenoyl-CoA  (peroxisome)
   Genes: DECR2
   Evidence: PMID 11514237

139. peroxisomal acyl-CoA thioesterase (MAR01677), EC 4.1.1.65
   (7Z,10Z,13Z,16Z)-docosatetraenoyl-CoA + H2O => adrenic acid + CoA + H+  (peroxisome)
   Genes: ACOT2
   Evidence: PMID 10944470
   KEGG R08191; MetaNetX MNXR188720

140. Fatty Acid Beta Oxidation (C8->C6), Peroxisomal (MAR06344)
   CoA + FAD + H2O + NAD+ + octanoyl-CoA => acetyl-CoA + FADH2 + H+ + hexanoyl-CoA + NADH  (peroxisome)
   Genes: ACAA1 and EHHADH and HSD17B4 and ACOX1
   Evidence: PMID 11411544
   MetaNetX MNXR157412

141. Fatty Acid Beta Oxidation (C6->C4), Peroxisomal (MAR06284)
   CoA + FAD + H2O + hexanoyl-CoA + NAD+ => acetyl-CoA + butyryl-CoA + FADH2 + H+ + NADH  (peroxisome)
   Genes: ACAA1 and EHHADH and HSD17B4 and ACOX1
   Evidence: PMID 11356164
   MetaNetX MNXR157405

142. Hexanoyl-CoA hydrolase, Peroxisome (MAR10377), EC 3.1.2.-
   H2O + hexanoyl-CoA => CoA + H+ + hexanoic acid  (peroxisome)
   Genes: ACOT8
   Rhea 40115; MetaNetX MNXR190992

143. Beta Oxidation of Long Chain Fatty Acid (MAR00869), EC 4.2.1.74
   CoA + eicosanoyl-CoA + FAD + H2O + NAD+ => acetyl-CoA + FADH2 + H+ + NADH + stearoyl-CoA  (mitochondria)
   Genes: ACADM or ACADS
   MetaNetX MNXR99336

144. Fatty Acid Beta Oxidation (C18->C18Oh), Mitochondrial (MAR05371)
   FAD + H2O + stearoyl-CoA => FADH2 + (S)-3-hydroxyoctadecanoyl-CoA  (mitochondria)
   Genes: ACADVL and HADHA
   Evidence: PMID 11751554

145. diazepam binding inhibitor, acyl-CoA binding protein (MAR06528)
   (S)-3-hydroxyoctadecanoyl-CoA [mitochondria] <=> (S)-3-hydroxyoctadecanoyl-CoA [cytosol]
   Genes: DBI
   Evidence: PMID 20511713, 11859412, 16908521, 8001684

146. Beta Oxidation of Fatty Acid (MAR00874), EC 4.2.1.74
   CoA + dihomo-gamma-linolenoyl-CoA + FAD + H2O + NAD+ => acetyl-CoA + FADH2 + gamma-linolenoyl-CoA + H+ + NADH  (mitochondria)
   Genes: ACADM or ACADS
   MetaNetX MNXR99339

147. Beta Oxidation of Fatty Acid (MAR00799), EC 4.2.1.74
   5 CoA + gamma-linolenoyl-CoA + 5 H2O + 5 NAD+ + 2 O2 => 5 acetyl-CoA + 5 H+ + 2 H2O2 + 5 NADH + octanoyl-CoA  (mitochondria)
   Genes: ACADM or ACADS
   MetaNetX MNXR99326

148. Beta Oxidation Fatty Acid (MAR00922), EC 4.2.1.74
   (8Z,11Z,14Z,17Z)-eicosatetraenoyl-CoA + CoA + FAD + H2O + NAD+ => (6Z,9Z,12Z,15Z)-octadecatetraenoyl-CoA + acetyl-CoA + FADH2 + H+ + NADH  (mitochondria)
   Genes: ACADM or ACADS
   MetaNetX MNXR99341

149. Beta Oxidation of Fatty Acid (MAR00818), EC 4.2.1.74
   (6Z,9Z,12Z,15Z)-octadecatetraenoyl-CoA + 5 CoA + FAD + 5 H2O + 5 NAD+ => 5 acetyl-CoA + FADH2 + 5 H+ + 5 NADH + octanoyl-CoA  (mitochondria)
   Genes: ACADM or ACADS
   MetaNetX MNXR99330

150. Fatty Acid Beta Oxidation (C18:4->C16:4), Mitochondrial (MAR05365)
   (6Z,9Z,12Z,15Z)-octadecatetraenoyl-CoA + CoA + FAD + H2O + NAD+ => acetyl-CoA + FADH2 + H+ + NADH + 4,7,10,13-hexadecatetraenoyl-CoA  (mitochondria)
   Genes: ACADVL and HADHA and HADHB
   Evidence: PMID 20195903, 20490924, 17143551
   MetaNetX MNXR157375

151. Fatty Acid Beta Oxidation (C16:4->C16:5), Mitochondrial (MAR05298), EC 1.3.8.-
   FAD + 4,7,10,13-hexadecatetraenoyl-CoA => FADH2 + 2,4,7,10,13-hexadecapentaenoyl-CoA  (mitochondria)
   Genes: ACADVL
   Evidence: PMID 17374501
   MetaNetX MNXR157360

152. Fatty Acid Beta Oxidation (C16:5->C16:4), Mitochondrial (MAR05312), EC 1.3.1.124
   H+ + NADPH + 2,4,7,10,13-hexadecapentaenoyl-CoA => NADP+ + 3,7,10,13-hexadecatetraenoyl-CoA  (mitochondria)
   Genes: DECR1
   Evidence: PMID 7818482
   MetaNetX MNXR157363

153. Isomerization (C16:4), Mitochondrial (MAR05306), EC 5.3.3.8
   3,7,10,13-hexadecatetraenoyl-CoA => 2,7,10,13-hexadecatetraenoyl-CoA  (mitochondria)
   Genes: ECI1
   Evidence: PMID 15351645
   MetaNetX MNXR157362

154. Fatty Acid Beta Oxidation (C16:4->C14:3), Mitochondrial (MAR05242)
   CoA + H2O + NAD+ + 2,7,10,13-hexadecatetraenoyl-CoA => acetyl-CoA + H+ + NADH + 5,8,11-tetradecatrienoyl-CoA  (mitochondria)
   Genes: HADHA and HADHB
   Evidence: PMID 20195903, 20490924, 17143551
   MetaNetX MNXR157358

155. Beta Oxidation of Long Chain Fatty Acid (MAR00930), EC 4.2.1.74
   (7Z,10Z,13Z,16Z)-docosatetraenoyl-CoA + CoA + FAD + H2O + NAD+ => acetyl-CoA + arachidonoyl-CoA + FADH2 + H+ + NADH  (mitochondria)
   Genes: ACADM or ACADS
   MetaNetX MNXR99349